Path2Models BMID000000141628: Biotin metabolism
Organism: Corynebacterium diphtheriae (strain HC01)
8 reactions and 11 genes.
The model assigns no subsystems; reactions are grouped by the KEGG pathway of their KEGG reaction, so a group may be only a fragment of its pathway. Arrows are two-way because the pipeline did not curate directions.

reaction | equation | compartment | EC | gene rule | PMID
Biotinyl-5'-AMP:apo-[carboxylase] ligase (AMP-forming) | H(+) + AMP + Holo-[carboxylase] <=> biotinyl-5'-AMP + Apo-[carboxylase] | intracellular | 6.3.4.10, 6.3.4.11, 6.3.4.15, 6.3.4.9 | CDHC01_0600 | -
biotin:CoA ligase (AMP-forming) | H(+) + ATP + biotin <=> diphosphate(3-) + biotinyl-5'-AMP | intracellular | 6.2.1.11, 6.3.4.10, 6.3.4.11, 6.3.4.15, 6.3.4.9 | CDHC01_0600 | -
6-Carboxyhyxanoate:CoA ligase (AMP-forming) | diphosphate(3-) + AMP + pimeloyl-CoA(5-) <=> CoA + pimelate(2-) + ATP | intracellular | 6.2.1.14 | MetaCyc_GHQ6_1356_MONOMER | -
dethiobiotin:sulfur sulfurtransferase | 2 H(+) + dethiobiotin(1-) + 2 S-adenosyl-L-methionine + 2 e(-) + a sulfur acceptor <=> biotin + 2 5'-deoxyadenosine + 2 L-methionine zwitterion | intracellular | 2.8.1.6 | CDHC01_0102 or CDHC01_1035 | -
7,8-Diaminononanoate:carbon-dioxide cyclo-ligase | 3 H(+) + dethiobiotin(1-) + ADP + phosphate <=> 7,8-diaminononanoate cation + CO(2) + ATP | intracellular | 6.3.3.3 | CDHC01_1118 or CDHC01_1121 or MetaCyc_GHQ6_1150_MONOMER or MetaCyc_GHQ6_1153_MONOMER | -
6-Carboxyhexanoyl-CoA:L-alanine C-carboxyhexanoyltransferase (decarboxylating) | H(+) + L-alanine zwitterion + pimeloyl-CoA(5-) <=> 8-amino-7-oxononanoic acid zwitterion + CoA + CO(2) | intracellular | 2.3.1.47 | CDHC01_1324 | -
S-Adenosyl-L-methionine:8-amino-7-oxononanoate aminotransferase | 8-amino-7-oxononanoic acid zwitterion + S-adenosyl-L-methionine <=> 7,8-diaminononanoate cation + S-adenosyl-4-methylthio-2-oxobutanoate | intracellular | 2.6.1.62 | CDHC01_1120 or MetaCyc_GHQ6_1152_MONOMER | -
RXN-11484.c | 8-amino-7-oxononanoic acid zwitterion + CO(2) + holo-[acyl-carrier protein] <=> Pimelyl-[acyl-carrier protein] + L-alanine zwitterion | intracellular | 2.3.1.47 | CDHC01_1324 | -